# Biosynthesis of cofactors - Metamycoplasma alkalescens
KEGG pathway mala01240
Organism: Metamycoplasma alkalescens (Prokaryotes > Bacteria > Mycoplasmatota > Metamycoplasma)
Genes are placed on KEGG's reference pathway by orthology. The organism may not use every step.
Class: Pathway map

C1-unit interconversion, prokaryotes (module M00140, partly present)
1) Tetrahydrofolate => 5,10-Methylenetetrahydrofolate. 5,10-Methylenetetrahydrofolate + Glycine + H2O <=> Tetrahydrofolate + L-Serine (R00945, EC 2.1.2.1). Catalysed by glycine hydroxymethyltransferase: glyA (NCTC10135_01018).
2) 5,10-Methylenetetrahydrofolate <=> 5,10-Methenyltetrahydrofolate. 5,10-Methylenetetrahydrofolate + NADP+ <=> 5,10-Methenyltetrahydrofolate + NADPH (R01220, EC 1.5.1.5). Catalysed by methylenetetrahydrofolate dehydrogenase (NADP+) / methenyltetrahydrofolate cyclohydrolase: folD (NCTC10135_00569).
3) 5,10-Methenyltetrahydrofolate <=> 10-Formyltetrahydrofolate. 5,10-Methenyltetrahydrofolate + H2O <=> 10-Formyltetrahydrofolate + H+ (R01655, EC 3.5.4.9). Catalysed by methylenetetrahydrofolate dehydrogenase (NADP+) / methenyltetrahydrofolate cyclohydrolase: folD; methenyltetrahydrofolate cyclohydrolase: NCTC10135_00069.
4) 10-Formyltetrahydrofolate => Tetrahydrofolate. Reaction R00943. No gene is listed for this step.

Further reactions
- 5-Amino-6-(5'-phospho-D-ribitylamino)uracil => 5-Amino-6-(1-D-ribitylamino)uracil. 5-Amino-6-(5'-phospho-D-ribitylamino)uracil + H2O <=> 5-Amino-6-(1-D-ribitylamino)uracil + Orthophosphate (R07280, EC 3.1.3.104). Catalysed by 5-amino-6-(5-phospho-D-ribitylamino)uracil phosphatase: NCTC10135_01203.
- Riboflavin => FMN. ATP + Riboflavin <=> ADP + FMN (R00549, EC 2.7.1.26). Catalysed by riboflavin kinase / FMN adenylyltransferase: ribF (NCTC10135_00370).
- FMN => FAD. ATP + FMN <=> Diphosphate + FAD (R00161, EC 2.7.7.2). Catalysed by riboflavin kinase / FMN adenylyltransferase: ribF.
- Adenylyl-[sulfur-carrier protein] => Thiocarboxy-[sulfur-carrier protein]. [Enzyme]-S-sulfanylcysteine + Adenylyl-[sulfur-carrier protein] + Reduced acceptor <=> AMP + Thiocarboxy-[sulfur-carrier protein] + [Enzyme]-cysteine + Acceptor (R07461, EC 2.8.1.4). Catalysed by tRNA uracil 4-sulfurtransferase: thiI (NCTC10135_00894).
- Nicotinate D-ribonucleotide => Deamino-NAD+. ATP + Nicotinate D-ribonucleotide <=> Diphosphate + Deamino-NAD+ (R03005, EC 2.7.7.18). Catalysed by nicotinate-nucleotide adenylyltransferase: coaD (NCTC10135_01178).
- AMP => ADP. ATP + AMP <=> 2 ADP (R00127, EC 2.7.4.3). Catalysed by adenylate kinase: adk (NCTC10135_00341).
- UMP <=> UDP. ATP + UMP <=> ADP + UDP (R00158, EC 2.7.4.22). Catalysed by uridylate kinase: pyrH_1 (NCTC10135_01039).
- Enzyme N6-(dihydrolipoyl)lysine <=> Enzyme N6-(lipoyl)lysine. Enzyme N6-(dihydrolipoyl)lysine + NAD+ <=> Enzyme N6-(lipoyl)lysine + NADH + H+ (R07618, EC 1.8.1.4). Catalysed by dihydrolipoyl dehydrogenase: pdhD (NCTC10135_01319).
- L-Methionine => S-Adenosyl-L-methionine. Orthophosphate + Diphosphate + S-Adenosyl-L-methionine <=> ATP + L-Methionine + H2O (R00177, EC 2.5.1.6). Catalysed by S-adenosylmethionine synthetase: metK_2 (NCTC10135_00675).
- Nicotinate => Nicotinate D-ribonucleotide. Nicotinate D-ribonucleotide + Diphosphate + ADP + Orthophosphate <=> Nicotinate + 5-Phospho-alpha-D-ribose 1-diphosphate + ATP + H2O + H+ (R01724, EC 6.3.4.21). Catalysed by nicotinate phosphoribosyltransferase: pncB (NCTC10135_01312).
- Octanoic acid => [Lipoyl-carrier protein E2]-N6-octanoyl-L-lysine. ATP + Octanoic acid + Lipoyl-carrier protein E2 <=> [Lipoyl-carrier protein E2]-N6-octanoyl-L-lysine + AMP + Diphosphate (R12429, EC 6.3.1.20). Catalysed by lipoate---protein ligase: lplA (NCTC10135_01328).
